Cardiolipin Biosynthesis CL(i-15:0/19:0/21:0/a-21:0) (SMP0710950)

Organism: Rattus norvegicus
Category: Metabolite Pathway / Metabolic
Propagated by homology from SMP0245783

Summary
Cardiolipin (CL) is an important component of the inner mitochondrial membrane where it constitutes about 20% of the total lipid composition. It is essential for the optimal function of numerous enzymes that are involved in mitochondrial energy metabolism (Wikipedia). Cardiolipin biosynthesis occurs mainly in the mitochondria, but there also exists an alternative synthesis route for CDP-diacylglycerol that takes place in the endoplasmic reticulum. This second route may supplement this pathway. All membrane-localized enzymes are coloured dark green in the image. First, dihydroxyacetone phosphate (or glycerone phosphate) from glycolysis is used by the cytosolic enzyme glycerol-3-phosphate dehydrogenase [NAD(+)] to synthesize sn-glycerol 3-phosphate. Second, the mitochondrial outer membrane enzyme glycerol-3-phosphate acyltransferase esterifies an acyl-group to the sn-1 position of sn-glycerol 3-phosphate to form 1-acyl-sn-glycerol 3-phosphate (lysophosphatidic acid or LPA). Third, the enzyme 1-acyl-sn-glycerol-3-phosphate acyltransferase converts LPA into phosphatidic acid (PA or 1,2-diacyl-sn-glycerol 3-phosphate) by esterifying an acyl-group to the sn-2 position of the glycerol backbone. PA is then transferred to the inner mitochondrial membrane to continue cardiolipin synthesis. Fourth, magnesium-dependent phosphatidate cytidylyltransferase catalyzes the conversion of PA into CDP-diacylglycerol. Fifth, CDP-diacylglycerol--glycerol-3-phosphate 3-phosphatidyltransferase synthesizes phosphatidylglycerophosphate (PGP). Sixth, phosphatidylglycerophosphatase and protein-tyrosine phosphatase dephosphorylates PGP to form phosphatidylglycerol (PG). Last, cardiolipin synthase catalyzes the synthesis of cardiolipin by transferring a phosphatidyl group from a second CDP-diacylglycerol to PG. It requires a divalent metal cation cofactor.

References
PMID 15057822, PMID 22673903, PMID 15489334, PMID 15632090